iHeri (maureencarey/paradigm): Cell Envelope Biosynthesis
Organism: an organism or community that the file does not name
46 reactions.
The model file names no subsystems; reactions are grouped by the subsystem or pathway that their identifiers have in BiGG, VMH, KEGG or MetaCyc, so a group may be only a fragment of its pathway.

1. 3-oxoacyl-[acyl-carrier-protein] reductase (n-C12:0) (3OAR120), EC 2.3.1.-, 2.3.1.86, 1.1.1.100, 2.3.1.85
   3-Oxododecanoyl-[acyl-carrier protein] + H+ + NADPH -> (R)-3-Hydroxydodecanoyl-[acyl-carrier protein] + NADP+  (cytoplasm)

2. 3-oxoacyl-[acyl-carrier-protein] reductase (n-C14:1) (3OAR141), EC 1.1.1.100
   3-oxo-cis-myristol-7-eoyl-[acyl-carrier protein] + H+ + NADPH -> (R)-3-hydroxy-cis-myristol-7-eoyl-[acyl-carrier protein] + NADP+  (cytoplasm)

3. 3-oxoacyl-[acyl-carrier-protein] reductase (n-C16:1) (3OAR161), EC 1.1.1.100
   3-oxo-cis-palm-9-eoyl-[acyl-carrier protein] + H+ + NADPH -> (R)-3-hydroxy-cis-palm-9-eoyl-[acyl-carrier protein] + NADP+  (cytoplasm)

4. Mannose-1-phosphate guanylyltransferase (GDP) (MAN1PT2), EC 2.7.7.22
   GDP + H+ + D-Mannose 1-phosphate -> GDP-D-mannose + Phosphate  (cytoplasm)

5. 3-oxoacyl-[acyl-carrier-protein] reductase (n-C14:0) (3OAR140), EC 2.3.1.-, 2.3.1.86, 1.1.1.100, 2.3.1.85
   3-Oxotetradecanoyl-[acyl-carrier protein] + H+ + NADPH -> (R)-3-Hydroxytetradecanoyl-[acyl-carrier protein] + NADP+  (cytoplasm)

6. 3-oxoacyl-[acyl-carrier-protein] reductase (n-C8:0) (3OAR80), EC 2.3.1.-, 2.3.1.86, 1.1.1.100, 2.3.1.85
   3-Oxooctanoyl-[acyl-carrier protein] + H+ + NADPH -> (R)-3-Hydroxyoctanoyl-[acyl-carrier protein] + NADP+  (cytoplasm)

7. UTP-glucose-1-phosphate uridylyltransferase (irreversible) (GALUi), EC 2.7.7.9, 2.7.7.64
   D-Glucose 1-phosphate + H+ + UTP -> Diphosphate + UDPglucose  (cytoplasm)

8. Alpha-D-glucose cytidylyltransferase (G1PCTYT), EC 2.7.7.33
   CTP + D-Glucose 1-phosphate + H+ -> CDP-glucose + Diphosphate  (cytoplasm)

9. 3-oxoacyl-[acyl-carrier-protein] reductase (n-C12:1) (3OAR121), EC 1.1.1.100
   3-oxo-cis-dodec-5-enoyl-[acyl-carrier protein] + H+ + NADPH -> (R)-3-hydroxy-cis-dodec-5-enoyl-[acyl-carrier protein] + NADP+  (cytoplasm)

10. 3-oxoacyl-[acyl-carrier-protein] reductase (n-C16:0) (3OAR160), EC 2.3.1.-, 2.3.1.86, 1.1.1.100, 2.3.1.85
   3-Oxohexadecanoyl-[acyl-carrier protein] + H+ + NADPH -> R-3-hydroxypalmitoyl-[acyl-carrier protein] + NADP+  (cytoplasm)

11. 3-oxoacyl-[acyl-carrier-protein] reductase (n-C18:0) (3OAR180), EC 1.1.1.100
   3-Oxooctadecanoyl-[acyl-carrier protein] + H+ + NADPH -> (R)-3-Hydroxyoctadecanoyl-[acyl-carrier protein] + NADP+  (cytoplasm)

12. Glucose-1-phosphate thymidylyltransferase (G1PTT), EC 2.7.7.24
   DTTP + D-Glucose 1-phosphate + H+ -> DTDPglucose + Diphosphate  (cytoplasm)

13. UDP-N-acetylglucosamine diphosphorylase (UAGDP), EC 2.7.7.23
   N-Acetyl-D-glucosamine 1-phosphate + H+ + UTP -> Diphosphate + UDP-N-acetyl-D-glucosamine  (cytoplasm)

14. 3-oxoacyl-[acyl-carrier-protein] reductase (n-C10:0) (3OAR100), EC 2.3.1.-, 2.3.1.86, 1.1.1.100, 2.3.1.85
   3-Oxodecanoyl-[acyl-carrier protein] + H+ + NADPH -> (R)-3-Hydroxydecanoyl-[acyl-carrier protein] + NADP+  (cytoplasm)

15. 3-oxoacyl-[acyl-carrier-protein] reductase (n-C18:1) (3OAR181), EC 1.1.1.100
   3-oxo-cis-vacc-11-enoyl-[acyl-carrier protein] + H+ + NADPH -> (R)-3-hydroxy-cis-vacc-11-enoyl-[acyl-carrier protein] + NADP+  (cytoplasm)

16. 3-oxoacyl-[acyl-carrier-protein] reductase (n-C4:0) (3OAR40), EC 1.1.1.100
   Acetoacetyl-ACP + H+ + NADPH -> (3R)-3-Hydroxyacyl-[acyl-carrier protein] + NADP+  (cytoplasm)

17. 3-oxoacyl-[acyl-carrier-protein] reductase (n-C6:0) (3OAR60), EC 2.3.1.-, 2.3.1.86, 1.1.1.100, 2.3.1.85
   3-Oxohexanoyl-[acyl-carrier protein] + H+ + NADPH -> (R)-3-Hydroxyhexanoyl-[acyl-carrier protein] + NADP+  (cytoplasm)

18. Fatty-acid-CoA ligase (tetradecanoate transport via vectoral Co-A coupling) (FACOAL140t2ppc)
   ATP [cytoplasm] + CoA [cytoplasm] + H+ [extracellular] + Tetradecanoate (n-C14:0) [extracellular] -> AMP [cytoplasm] + H+ [cytoplasm] + Diphosphate [cytoplasm] + Tetradecanoyl-CoA (n-C14:0CoA) [cytoplasm]

19. Fatty-acid-CoA thioesterase (tetradecanoate) (FACOAE140), EC 3.1.2.2
   H2O + Tetradecanoyl-CoA (n-C14:0CoA) -> CoA + H+ + Tetradecanoate (n-C14:0)  (cytoplasm)

20. Acyl-[acyl-carrier-protein] synthetase (n-C14:0) (AACPS1), EC 6.2.1.20
   Acyl carrier protein + ATP + Tetradecanoate (n-C14:0) -> AMP + Myristoyl-ACP (n-C14:0ACP) + Diphosphate  (cytoplasm)

21. Fatty-acid-CoA ligase (tetradecenoate transport via vectoral Co-A coupling) (FACOAL141t2ppc)
   ATP [cytoplasm] + CoA [cytoplasm] + H+ [extracellular] + Tetradecenoate (n-C14:1) [extracellular] -> AMP [cytoplasm] + H+ [cytoplasm] + Diphosphate [cytoplasm] + Tetradecenoyl-CoA (n-C14:1CoA) [cytoplasm]

22. Fatty-acid-CoA thioesterase (tetradecenoate) (FACOAE141)
   H2O + Tetradecenoyl-CoA (n-C14:1CoA) -> CoA + H+ + Tetradecenoate (n-C14:1)  (cytoplasm)

23. Acyl-[acyl-carrier-protein] synthetase  (n-C14:1) (AACPS2), EC 6.2.1.20
   Acyl carrier protein + ATP + Tetradecenoate (n-C14:1) -> AMP + Diphosphate + Cis-tetradec-7-enoyl-[acyl-carrier protein] (n-C14:1)  (cytoplasm)

24. Fatty-acid-CoA ligase (hexadecanoate transport via vectoral Co-A coupling) (FACOAL160t2ppc)
   ATP [cytoplasm] + CoA [cytoplasm] + H+ [extracellular] + Hexadecanoate (n-C16:0) [extracellular] -> AMP [cytoplasm] + H+ [cytoplasm] + Palmitoyl-CoA (n-C16:0CoA) [cytoplasm] + Diphosphate [cytoplasm]

25. Fatty-acid-CoA thioesterase (hexadecanoate) (FACOAE160), EC 3.1.2.22, 3.1.2.2
   H2O + Palmitoyl-CoA (n-C16:0CoA) -> CoA + H+ + Hexadecanoate (n-C16:0)  (cytoplasm)

26. Acyl-[acyl-carrier-protein] synthetase  (n-C16:0) (AACPS3), EC 6.2.1.20
   Acyl carrier protein + ATP + Hexadecanoate (n-C16:0) -> AMP + Palmitoyl-ACP (n-C16:0ACP) + Diphosphate  (cytoplasm)

27. Fatty-acid-CoA ligase (octadecenoate transport via vectoral Co-A coupling) (FACOAL181t2ppc)
   ATP [cytoplasm] + CoA [cytoplasm] + H+ [extracellular] + Octadecenoate (n-C18:1) [extracellular] -> AMP [cytoplasm] + H+ [cytoplasm] + Octadecenoyl-CoA (n-C18:1CoA) [cytoplasm] + Diphosphate [cytoplasm]

28. Fatty-acid-CoA thioesterase (octadecenoate) (FACOAE181)
   H2O + Octadecenoyl-CoA (n-C18:1CoA) -> CoA + H+ + Octadecenoate (n-C18:1)  (cytoplasm)

29. Acyl-[acyl-carrier-protein] synthetase  (n-C18:1) (AACPS5)
   Acyl carrier protein + ATP + Octadecenoate (n-C18:1) -> AMP + Cis-octadec-11-enoyl-[acyl-carrier protein] (n-C18:1) + Diphosphate  (cytoplasm)

30. Fatty-acid-CoA ligase (hexanoate transport via vectoral Co-A coupling) (FACOAL60t2ppc)
   ATP [cytoplasm] + CoA [cytoplasm] + H+ [extracellular] + Hexanoate (n-C6:0) [extracellular] -> AMP [cytoplasm] + H+ [cytoplasm] + Hexanoyl-CoA (n-C6:0CoA) [cytoplasm] + Diphosphate [cytoplasm]

31. Fatty-acid-CoA thioesterase (hexanoate) (FACOAE60)
   H2O + Hexanoyl-CoA (n-C6:0CoA) -> CoA + H+ + Hexanoate (n-C6:0)  (cytoplasm)

32. Fatty-acid-CoA ligase (decanoate transport via vectoral Co-A coupling) (FACOAL100t2ppc)
   ATP [cytoplasm] + CoA [cytoplasm] + Decanoate (n-C10:0) [extracellular] + H+ [extracellular] -> AMP [cytoplasm] + Decanoyl-CoA (n-C10:0CoA) [cytoplasm] + H+ [cytoplasm] + Diphosphate [cytoplasm]

33. Fatty-acid-CoA thioesterase (decanoate) (FACOAE100), EC 3.1.2.2
   Decanoyl-CoA (n-C10:0CoA) + H2O -> CoA + Decanoate (n-C10:0) + H+  (cytoplasm)

34. Acyl-[acyl-carrier-protein] synthetase  (n-C10:0) (AACPS8), EC 6.2.1.20
   Acyl carrier protein + ATP + Decanoate (n-C10:0) -> AMP + Decanoyl-ACP (n-C10:0ACP) + Diphosphate  (cytoplasm)

35. Fatty-acid-CoA ligase (hexadecenoate transport via vectoral Co-A coupling) (FACOAL161t2ppc)
   ATP [cytoplasm] + CoA [cytoplasm] + H+ [extracellular] + Hexadecenoate (n-C16:1) [extracellular] -> AMP [cytoplasm] + H+ [cytoplasm] + Hexadecenoyl-CoA (n-C16:1CoA) [cytoplasm] + Diphosphate [cytoplasm]

36. Fatty-acid-CoA thioesterase (hexadecenoate) (FACOAE161)
   H2O + Hexadecenoyl-CoA (n-C16:1CoA) -> CoA + H+ + Hexadecenoate (n-C16:1)  (cytoplasm)

37. Acyl-[acyl-carrier-protein] synthetase  (n-C16:1) (AACPS4)
   Acyl carrier protein + ATP + Hexadecenoate (n-C16:1) -> AMP + Cis-hexadec-9-enoyl-[acyl-carrier protein] (n-C16:1) + Diphosphate  (cytoplasm)

38. Fatty-acid-CoA ligase (octadecanoate transport via vectoral Co-A coupling) (FACOAL180t2ppc)
   ATP [cytoplasm] + CoA [cytoplasm] + H+ [extracellular] + Octadecanoate (n-C18:0) [extracellular] -> AMP [cytoplasm] + H+ [cytoplasm] + Diphosphate [cytoplasm] + Stearoyl-CoA (n-C18:0CoA) [cytoplasm]

39. Fatty-acid-CoA thioesterase (octadecanoate) (FACOAE180), EC 3.1.2.2
   H2O + Stearoyl-CoA (n-C18:0CoA) -> CoA + H+ + Octadecanoate (n-C18:0)  (cytoplasm)

40. Acyl-[acyl-carrier-protein] synthetase  (n-C18:0) (AACPS6), EC 6.2.1.20
   Acyl carrier protein + ATP + Octadecanoate (n-C18:0) -> AMP + Octadecanoyl-ACP (n-C18:0ACP) + Diphosphate  (cytoplasm)

41. Fatty-acid-CoA ligase (dodecanoate transport via vectoral Co-A coupling) (FACOAL120t2ppc)
   ATP [cytoplasm] + CoA [cytoplasm] + Dodecanoate (n-C12:0) [extracellular] + H+ [extracellular] -> AMP [cytoplasm] + Dodecanoyl-CoA (n-C12:0CoA) [cytoplasm] + H+ [cytoplasm] + Diphosphate [cytoplasm]

42. Fatty-acid-CoA thioesterase (dodecanoate) (FACOAE120), EC 3.1.2.2
   Dodecanoyl-CoA (n-C12:0CoA) + H2O -> CoA + Dodecanoate (n-C12:0) + H+  (cytoplasm)

43. Acyl-[acyl-carrier-protein] synthetase  (n-C12:0) (AACPS7), EC 6.2.1.
   Acyl carrier protein + ATP + Dodecanoate (n-C12:0) -> AMP + Dodecanoyl-ACP (n-C12:0ACP) + Diphosphate  (cytoplasm)

44. Fatty-acid-CoA ligase (octanoate transport via vectoral Co-A coupling) (FACOAL80t2ppc)
   ATP [cytoplasm] + CoA [cytoplasm] + H+ [extracellular] + Octanoate (n-C8:0) [extracellular] -> AMP [cytoplasm] + H+ [cytoplasm] + Octanoyl-CoA (n-C8:0CoA) [cytoplasm] + Diphosphate [cytoplasm]

45. Fatty-acid-CoA thioesterase (octanoate) (FACOAE80)
   H2O + Octanoyl-CoA (n-C8:0CoA) -> CoA + H+ + Octanoate (n-C8:0)  (cytoplasm)

46. Acyl-[acyl-carrier-protein] synthetase  (n-C8:0) (AACPS9), EC 6.2.1.
   Acyl carrier protein + ATP + Octanoate (n-C8:0) -> AMP + Octanoyl-ACP (n-C8:0ACP) + Diphosphate  (cytoplasm)